A KEGG organism pathway
Organism: Pseudomonas putida W619 (Prokaryotes > Bacteria > other Gammaproteobacteria > Pseudomonas)
Derived from the reference map by orthology, which does not show that the pathway is active here.

## Reactions
Malonyl-CoA + Acyl-carrier protein => Malonyl-[acyl-carrier protein]. Malonyl-CoA + Acyl-carrier protein <=> CoA + Malonyl-[acyl-carrier protein] (R01626, EC 2.3.1.39). Catalysed by [acyl-carrier-protein] S-malonyltransferase: PputW619_1524.
Apo-[acyl-carrier protein] => Acyl-carrier protein. CoA + Apo-[acyl-carrier protein] <=> Adenosine 3',5'-bisphosphate + Acyl-carrier protein (R01625, EC 2.7.8.7). Catalysed by enterobactin synthetase component D / holo-[acyl-carrier protein] synthase: PputW619_1195.

## Other genes on the map
/: holo-[acyl-carrier protein] synthase [EC:6.3.2.14 2.7.8.7]
PputW619_1526: acyl carrier protein [K02078]
PputW619_2686: hypothetical protein [K02078]

Name of this pathway: Mycolic acid biosynthesis - Pseudomonas putida W619
KEGG pathway ppw00074
Class: Metabolism > Lipid metabolism

Mycolic acids are alpha-alkyl, beta-hydroxy long-chain fatty acids, which are essential components of the cell walls of mycobacteria and related bacteria such as Nocardia and Rhodococcus. The structures of mycolic acids are composed of a meromycolic chain and an alpha-branch. Functional groups and carbon chain lengths vary depending on the genus, species and strain levels of bacteria. Corynebacteria also synthesize mycolic acids, called corynomycolic acids, which are shorter and less modified than mycobacterial mycolic acids. In mycobacteria, the biosynthetic pathway starts with de novo synthesis and elongation of fatty acids by FAS I and FAS II, respectively. FAS II products undergo further elongation, desaturation and modification to produce meromycolic acids, while carboxylation of very-long-chain acyl-CoA further elongated by FAS I yields carboxyacyl-CoA (alpha-branch). Mycolic beta-ketoester formed by condensation of the activated meromycolic chain and the carboxylated acyl chain, upon reduction, leads to the mature mycolate, TMM (trehalose monomycolate). Mycolyltransferase (Ag85) then catalyzes the transfer of a mycolate from TMM to the cell wall arabinogalactan and to other TMMs to form mAGP and TDM (trehalose dimycolate), respectively.
